Organism: Homo sapiens
Category: Metabolite Pathway / Metabolic

## Summary
A triglyceride (TG, triacylglycerol, TAG, or triacylglyceride) is an ester derived from glycerol and three fatty acids. Triglycerides are the main constituents of body fat in humans and other animals, as well as vegetable fat. They are also present in the blood to enable the bidirectional transference of adipose fat and blood glucose from the liver, and are a major component of human skin oils. (Wikipedia) De novo biosynthesis of triglycerides is also known as the phosphatidic acid pathway, and it is mainly associated with the liver and adipose tissue. All membrane-localized enzymes are coloured dark green in the image. First, dihydroxyacetone phosphate (or glycerone phosphate) from glycolysis is used by the cytosolic enzyme glycerol-3-phosphate dehydrogenase [NAD(+)] to synthesize sn-glycerol 3-phosphate. Second, the mitochondrial outer membrane enzyme glycerol-3-phosphate acyltransferase esterifies an acyl-group to the sn-1 position of sn-glycerol 3-phosphate to form 1-acyl-sn-glycerol 3-phosphate (lysophosphatidic acid or LPA). The next three steps are localized to the endoplasmic reticulum membrane. The enzyme 1-acyl-sn-glycerol-3-phosphate acyltransferase converts LPA into phosphatidic acid (1,2-diacyl-sn-glycerol 3-phosphate) by esterifying an acyl-group to the sn-2 position of the glycerol backbone. Next, magnesium-dependent phosphatidate phosphatase catalyzes the conversion of phosphatidic acid into diacylglycerol. Last, the enzyme diacylglycerol O-acyltransferase synthesizes triacylglycerol from diacylglycerol and a fatty acyl-CoA.

## Steps
1. NADH + Dihydroxyacetone phosphate + Hydrogen Ion => NAD + Glycerol 3-phosphate; enzyme: Glycerol-3-phosphate dehydrogenase [NAD(+)], cytoplasmic (GPD1)
2. Nervonoyl-CoA + Glycerol 3-phosphate => Coenzyme A + LPA(24:1(15Z)/0:0); enzyme: Glycerol-3-phosphate acyltransferase 1, mitochondrial (GPAM)
3. Palmityl-CoA + LPA(24:1(15Z)/0:0) => Coenzyme A + PA(24:1(15Z)/16:0); enzyme: 1-acyl-sn-glycerol-3-phosphate acyltransferase alpha (AGPAT1)
4. Water + PA(24:1(15Z)/16:0) => DG(24:1(15Z)/16:0/0:0) + Phosphate; enzyme: Phosphatidate phosphatase LPIN1 (LPIN1)
5. DG(24:1(15Z)/16:0/0:0) + Docosadienoyl-CoA => Coenzyme A + TG(24:1(15Z)/16:0/22:2(13Z,16Z)); enzyme: Diacylglycerol O-acyltransferase 1 (DGAT1)

## Linked pathways
Glycolysis via Dihydroxyacetone phosphate

## Proteins
Glycerol-3-phosphate acyltransferase 1, mitochondrial (GPAM, Q9HCL2); Glycerol-3-phosphate dehydrogenase [NAD(+)], cytoplasmic (GPD1, P21695); 1-acyl-sn-glycerol-3-phosphate acyltransferase alpha (AGPAT1, Q99943); Diacylglycerol O-acyltransferase 1 (DGAT1, O75907); Phosphatidate phosphatase LPIN1 (LPIN1, Q14693)

## Metabolites
Coenzyme A; DG(24:1(15Z)/16:0/0:0); Dihydroxyacetone phosphate; Docosadienoyl-CoA; Glycerol 3-phosphate; Hydrogen Ion; LPA(24:1(15Z)/0:0); NAD; NADH; Nervonoyl-CoA; PA(24:1(15Z)/16:0); Palmityl-CoA; Phosphate; TG(24:1(15Z)/16:0/22:2(13Z,16Z)); Water

## References
PMID 18238778, PMID 21873652, PMID 16214399, PMID 8944226, PMID 24549054, PMID 7772607, PMID 14702039, PMID 17974005

Pathway: De Novo Triacylglycerol Biosynthesis TG(24:1(15Z)/16:0/22:2(13Z,16Z)) (SMP0023807, PW024682)